# Microbial metabolism in diverse environments - Spiribacter roseus
KEGG pathway sros01120
Organism: Spiribacter roseus (Prokaryotes > Bacteria > other Gammaproteobacteria > Spiribacter)
Projected from a reference pathway through KEGG orthologs, so not all of it need apply to this organism.
Class: Pathway map

[Pentose phosphate pathway, non-oxidative phase, fructose-6P => ribose-5P (module M00007, complete in this genome)]
1. D-Fructose 6-phosphate + D-Glyceraldehyde 3-phosphate <=> D-Erythrose 4-phosphate + D-Xylulose 5-phosphate (R01067, EC 2.2.1.1). Catalysed by transketolase: BBH56_00840, BBH56_05230.
2. D-Erythrose 4-phosphate + D-Fructose 6-phosphate <=> Sedoheptulose 7-phosphate + D-Glyceraldehyde 3-phosphate. Sedoheptulose 7-phosphate + D-Glyceraldehyde 3-phosphate <=> D-Erythrose 4-phosphate + D-Fructose 6-phosphate (R08575, EC 2.2.1.2). Catalysed by transaldolase: BBH56_05235.
3. Sedoheptulose 7-phosphate + D-Glyceraldehyde 3-phosphate <=> D-Ribose 5-phosphate + D-Xylulose 5-phosphate (R01641, EC 2.2.1.1). Catalysed by transketolase: BBH56_00840, BBH56_05230.
4. D-Xylulose 5-phosphate <=> D-Ribulose 5-phosphate. D-Ribulose 5-phosphate <=> D-Xylulose 5-phosphate (R01529, EC 5.1.3.1). Catalysed by ribulose-phosphate 3-epimerase: BBH56_00910.
5. D-Ribulose 5-phosphate <=> D-Ribose 5-phosphate. D-Ribose 5-phosphate <=> D-Ribulose 5-phosphate (R01056, EC 5.3.1.6). Catalysed by ribose 5-phosphate isomerase A: BBH56_08230.

[Methylcitrate cycle (module M00982, complete in this genome)]
1. Oxaloacetate + Propanoyl-CoA <=> 2-Methylcitrate. 2-Methylcitrate + CoA <=> Propanoyl-CoA + Oxaloacetate + H2O (R00931, EC 2.3.3.5). Catalysed by 2-methylcitrate synthase: BBH56_03800.
2. 2-Methylcitrate <=> 2-Methyl-trans-aconitate. Reaction R11263. No gene is listed for this step.
3. 2-Methyl-trans-aconitate <=> (Z)-But-2-ene-1,2,3-tricarboxylate. Reaction R11264. No gene is listed for this step.
Alternative to steps 2-3: 2-Methylcitrate <=> (Z)-But-2-ene-1,2,3-tricarboxylate. 2-Methylcitrate <=> (Z)-But-2-ene-1,2,3-tricarboxylate + H2O (R04424, EC 4.2.1.79). Catalysed by 2-methylcitrate dehydratase: BBH56_03795.
4. (Z)-But-2-ene-1,2,3-tricarboxylate <=> (2S,3R)-3-Hydroxybutane-1,2,3-tricarboxylate. (2S,3R)-3-Hydroxybutane-1,2,3-tricarboxylate <=> (Z)-But-2-ene-1,2,3-tricarboxylate + H2O (R04425, EC 4.2.1.99). Catalysed by aconitate hydratase A / 2-methylisocitrate dehydratase: BBH56_05875.
5. (2S,3R)-3-Hydroxybutane-1,2,3-tricarboxylate <=> Succinate. (2S,3R)-3-Hydroxybutane-1,2,3-tricarboxylate <=> Pyruvate + Succinate (R00409, EC 4.1.3.30). Catalysed by isocitrate/methylisocitrate lyase: BBH56_09085; methylisocitrate lyase: BBH56_03805.
6. Succinate <=> Fumarate. Quinone + Succinate <=> Hydroquinone + Fumarate (R02164, EC 1.3.5.1). Catalysed by succinate dehydrogenase flavoprotein subunit: BBH56_05445; succinate dehydrogenase iron-sulfur subunit: BBH56_05440; succinate dehydrogenase cytochrome b subunit: BBH56_05455; succinate dehydrogenase membrane anchor subunit: BBH56_05450.
7. Fumarate <=> (S)-Malate. (S)-Malate <=> Fumarate + H2O (R01082, EC 4.2.1.2). Catalysed by fumarate hydratase, class II: aspA (BBH56_03750).
8. (S)-Malate <=> Oxaloacetate. (S)-Malate + NAD+ <=> Oxaloacetate + NADH + H+ (R00342, EC 1.1.1.37). Catalysed by malate dehydrogenase: BBH56_07380.

[Entner-Doudoroff pathway, glucose-6P => glyceraldehyde-3P + pyruvate (module M00008, complete in this genome)]
1. beta-D-Glucose 6-phosphate <=> D-Glucono-1,5-lactone 6-phosphate. beta-D-Glucose 6-phosphate + NADP+ <=> D-Glucono-1,5-lactone 6-phosphate + NADPH + H+ (R02736, EC 1.1.1.363, 1.1.1.49). Catalysed by glucose-6-phosphate 1-dehydrogenase: BBH56_03255.
2. D-Glucono-1,5-lactone 6-phosphate <=> 6-Phospho-D-gluconate. D-Glucono-1,5-lactone 6-phosphate + H2O <=> 6-Phospho-D-gluconate (R02035, EC 3.1.1.31). Catalysed by 6-phosphogluconolactonase: BBH56_03250.
3. 6-Phospho-D-gluconate <=> 2-Dehydro-3-deoxy-6-phospho-D-gluconate. 6-Phospho-D-gluconate <=> 2-Dehydro-3-deoxy-6-phospho-D-gluconate + H2O (R02036, EC 4.2.1.12). Catalysed by phosphogluconate dehydratase: BBH56_03260.
4. 2-Dehydro-3-deoxy-6-phospho-D-gluconate <=> D-Glyceraldehyde 3-phosphate + Pyruvate (R05605, EC 4.1.2.14). Catalysed by 2-dehydro-3-deoxyphosphogluconate aldolase / (4S)-4-hydroxy-2-oxoglutarate aldolase: BBH56_03265.

[Reductive pentose phosphate cycle (Calvin cycle) (module M00165, partly present)]
1. CO2 + D-Ribulose 1,5-bisphosphate <=> 3-Phospho-D-glycerate. Reaction R00024. No gene is listed for this step.
2. 3-Phospho-D-glycerate <=> 3-Phospho-D-glyceroyl phosphate. ATP + 3-Phospho-D-glycerate <=> ADP + 3-Phospho-D-glyceroyl phosphate (R01512, EC 2.7.2.3). Catalysed by phosphoglycerate kinase: BBH56_00850.
3. 3-Phospho-D-glyceroyl phosphate <=> D-Glyceraldehyde 3-phosphate. D-Glyceraldehyde 3-phosphate + Orthophosphate + NAD+ <=> 3-Phospho-D-glyceroyl phosphate + NADH + H+ (R01061, EC 1.2.1.12). Catalysed by glyceraldehyde 3-phosphate dehydrogenase (phosphorylating): BBH56_00845.
4. D-Glyceraldehyde 3-phosphate <=> Glycerone phosphate (R01015, EC 5.3.1.1). Catalysed by triosephosphate isomerase (TIM): BBH56_02315.
5. D-Glyceraldehyde 3-phosphate + Glycerone phosphate <=> D-Fructose 1,6-bisphosphate. D-Fructose 1,6-bisphosphate <=> Glycerone phosphate + D-Glyceraldehyde 3-phosphate (R01068, EC 4.1.2.13). Catalysed by fructose-bisphosphate aldolase, class I: BBH56_03850.
6. D-Fructose 1,6-bisphosphate <=> D-Fructose 6-phosphate. Reaction R00762. No gene is listed for this step.
7. D-Fructose 6-phosphate + D-Glyceraldehyde 3-phosphate <=> D-Erythrose 4-phosphate + D-Xylulose 5-phosphate. Reaction R01067 (BBH56_00840, BBH56_05230), as in step 1 of module M00007.
8. D-Erythrose 4-phosphate + Glycerone phosphate <=> Sedoheptulose 1,7-bisphosphate. Sedoheptulose 1,7-bisphosphate <=> Glycerone phosphate + D-Erythrose 4-phosphate (R01829, EC 4.1.2.13). Catalysed by fructose-bisphosphate aldolase, class I: BBH56_03850.
9. From the product of step 7: D-Erythrose 4-phosphate + D-Fructose 6-phosphate <=> Sedoheptulose 7-phosphate + D-Glyceraldehyde 3-phosphate. Reaction R08575 (BBH56_05235), as in step 2 of module M00007.
10. From the product of step 8: Sedoheptulose 1,7-bisphosphate <=> Sedoheptulose 7-phosphate. Reaction R01845. No gene is listed for this step.
11. Sedoheptulose 7-phosphate + D-Glyceraldehyde 3-phosphate <=> D-Ribose 5-phosphate + D-Xylulose 5-phosphate. Reaction R01641 (BBH56_00840, BBH56_05230), as in step 3 of module M00007.
12. D-Ribose 5-phosphate <=> D-Ribulose 5-phosphate. Reaction R01056 (BBH56_08230), as in step 5 of module M00007.
13. From the product of step 11: D-Xylulose 5-phosphate <=> D-Ribulose 5-phosphate. Reaction R01529 (BBH56_00910), as in step 4 of module M00007.
14. D-Ribulose 5-phosphate <=> D-Ribulose 1,5-bisphosphate. ATP + D-Ribulose 5-phosphate <=> ADP + D-Ribulose 1,5-bisphosphate (R01523, EC 2.7.1.19). Catalysed by phosphoribulokinase: BBH56_06010.

[Pentose phosphate pathway (Pentose phosphate cycle) (module M00004, partly present)]
1. beta-D-Glucose 6-phosphate <=> D-Glucono-1,5-lactone 6-phosphate. Reaction R02736 (BBH56_03255), as in step 1 of module M00008. Alternatively: beta-D-Glucose 6-phosphate + NAD+ <=> D-Glucono-1,5-lactone 6-phosphate + NADH + H+ (R10907, EC 1.1.1.363). Catalysed by glucose-6-phosphate 1-dehydrogenase: BBH56_03255.
2. D-Glucono-1,5-lactone 6-phosphate <=> 6-Phospho-D-gluconate. Reaction R02035 (BBH56_03250), as in step 2 of module M00008.
3. 6-Phospho-D-gluconate <=> D-Ribulose 5-phosphate. Reaction R01528 or R10221. No gene is listed for this step.
4. D-Ribulose 5-phosphate <=> D-Xylulose 5-phosphate. Reaction R01529 (BBH56_00910), as in step 4 of module M00007.
5. From the product of step 3: D-Ribulose 5-phosphate <=> D-Ribose 5-phosphate. Reaction R01056 (BBH56_08230), as in step 5 of module M00007.
6. D-Ribose 5-phosphate + D-Xylulose 5-phosphate <=> Sedoheptulose 7-phosphate + D-Glyceraldehyde 3-phosphate. Reaction R01641 (BBH56_00840, BBH56_05230), as in step 3 of module M00007.
7. Sedoheptulose 7-phosphate + D-Glyceraldehyde 3-phosphate <=> D-Erythrose 4-phosphate + D-Fructose 6-phosphate. Reaction R08575 (BBH56_05235), as in step 2 of module M00007.
8. D-Erythrose 4-phosphate + D-Xylulose 5-phosphate <=> D-Fructose 6-phosphate + D-Glyceraldehyde 3-phosphate. Reaction R01067 (BBH56_00840, BBH56_05230), as in step 1 of module M00007.
9. D-Fructose 6-phosphate <=> alpha-D-Glucose 6-phosphate. alpha-D-Glucose 6-phosphate <=> D-Fructose 6-phosphate (R13199, EC 5.3.1.9). Catalysed by glucose-6-phosphate isomerase: BBH56_01830.
10. alpha-D-Glucose 6-phosphate <=> beta-D-Glucose 6-phosphate (R02739, EC 5.3.1.9). Catalysed by glucose-6-phosphate isomerase: BBH56_01830.

[Reductive citrate cycle (Arnon-Buchanan cycle) (module M00173, partly present)]
1. Acetyl-CoA <=> Pyruvate. Reaction R01196 or R10866. No gene is listed for this step.
2. Pyruvate <=> Phosphoenolpyruvate. ATP + Pyruvate + H2O <=> AMP + Phosphoenolpyruvate + Orthophosphate (R00199, EC 2.7.9.2). Catalysed by pyruvate, water dikinase: BBH56_05110.
3. Phosphoenolpyruvate <=> Oxaloacetate. Orthophosphate + Oxaloacetate <=> H2O + Phosphoenolpyruvate + CO2 (R00345, EC 4.1.1.31). Catalysed by phosphoenolpyruvate carboxylase: BBH56_00200.
4. Oxaloacetate <=> (S)-Malate. Reaction R00342 (BBH56_07380), as in step 8 of module M00982.
5. (S)-Malate <=> Fumarate. Reaction R01082 (aspA), as in step 7 of module M00982.
6. Fumarate <=> Succinate. Reaction R02164 (BBH56_05445, BBH56_05440, BBH56_05455, BBH56_05450), as in step 6 of module M00982.
7. Succinate <=> Succinyl-CoA. ATP + Succinate + CoA <=> ADP + Orthophosphate + Succinyl-CoA (R00405, EC 6.2.1.5). Catalysed by succinyl-CoA synthetase alpha subunit: BBH56_01115; succinyl-CoA synthetase beta subunit: BBH56_01110.
8. Succinyl-CoA <=> 2-Oxoglutarate. Reaction R01197. No gene is listed for this step.
9. 2-Oxoglutarate <=> Isocitrate. Isocitrate + NADP+ <=> 2-Oxoglutarate + CO2 + NADPH + H+ (R00267, EC 1.1.1.42). Catalysed by isocitrate dehydrogenase: BBH56_03635.
10. Isocitrate <=> cis-Aconitate. Isocitrate <=> cis-Aconitate + H2O (R01900, EC 4.2.1.3). Catalysed by aconitate hydratase A / 2-methylisocitrate dehydratase: BBH56_05875.
11. cis-Aconitate <=> Citrate. Citrate <=> cis-Aconitate + H2O (R01325, EC 4.2.1.3). Catalysed by aconitate hydratase A / 2-methylisocitrate dehydratase: BBH56_05875.
12. Citrate <=> (3S)-Citryl-CoA. Reaction R01322. No gene is listed for this step.
13. (3S)-Citryl-CoA <=> Oxaloacetate + Acetyl-CoA. Reaction R00354. No gene is listed for this step.

[Formaldehyde assimilation, serine pathway (module M00346, partly present)]
1. Glycine <=> L-Serine. 5,10-Methylenetetrahydrofolate + Glycine + H2O <=> Tetrahydrofolate + L-Serine (R00945, EC 2.1.2.1). Catalysed by glycine hydroxymethyltransferase: glyA (BBH56_01475).
2. L-Serine <=> Hydroxypyruvate. Reaction R00588. No gene is listed for this step.
3. Hydroxypyruvate <=> D-Glycerate. D-Glycerate + NAD+ <=> Hydroxypyruvate + NADH + H+ (R01388, EC 1.1.1.29). Catalysed by glycerate dehydrogenase: BBH56_03870.
4. D-Glycerate <=> 2-Phospho-D-glycerate. D-Glycerate + ATP <=> 2-Phospho-D-glycerate + ADP (R08572, EC 2.7.1.165). Catalysed by glycerate 2-kinase: BBH56_04540.
5. 2-Phospho-D-glycerate <=> Phosphoenolpyruvate. 2-Phospho-D-glycerate <=> Phosphoenolpyruvate + H2O (R00658, EC 4.2.1.11). Catalysed by enolase 1/2/3: BBH56_04255.
6. Phosphoenolpyruvate <=> Oxaloacetate. Reaction R00345 (BBH56_00200), as in step 3 of module M00173.
7. Oxaloacetate <=> (S)-Malate. Reaction R00342 (BBH56_07380), as in step 8 of module M00982.
8. (S)-Malate <=> L-Malyl-CoA. Reaction R01256. No gene is listed for this step.
9. L-Malyl-CoA <=> Glyoxylate. Reaction R00473. No gene is listed for this step.
10. Glyoxylate <=> Glycine. Reaction R00588. No gene is listed for this step.

[Ectoine biosynthesis, aspartate => ectoine (module M00033, partly present)]
1. L-Aspartate <=> 4-Phospho-L-aspartate. ATP + L-Aspartate <=> ADP + 4-Phospho-L-aspartate (R00480, EC 2.7.2.4). Catalysed by aspartate kinase: BBH56_03430.
2. 4-Phospho-L-aspartate <=> L-Aspartate 4-semialdehyde. L-Aspartate 4-semialdehyde + Orthophosphate + NADP+ <=> 4-Phospho-L-aspartate + NADPH + H+ (R02291, EC 1.2.1.11). Catalysed by aspartate-semialdehyde dehydrogenase: BBH56_06485.
3. L-Aspartate 4-semialdehyde <=> L-2,4-Diaminobutanoate. Reaction R06977. No gene is listed for this step.
4. L-2,4-Diaminobutanoate <=> N(gamma)-Acetyldiaminobutyrate. L-2,4-Diaminobutanoate + Acetyl-CoA <=> N(gamma)-Acetyldiaminobutyrate + CoA (R06978, EC 2.3.1.178). Catalysed by L-2,4-diaminobutyric acid acetyltransferase: BBH56_06155.
5. N(gamma)-Acetyldiaminobutyrate <=> Ectoine. N(gamma)-Acetyldiaminobutyrate <=> H2O + Ectoine (R06979, EC 4.2.1.108). Catalysed by L-ectoine synthase: ectC (BBH56_06160).

[Further reactions]
Acetyl-CoA <=> Malonyl-CoA. ATP + Acetyl-CoA + HCO3- <=> ADP + Orthophosphate + Malonyl-CoA (R00742, EC 6.4.1.2). Catalysed by acetyl-CoA carboxylase, biotin carboxylase subunit: BBH56_09180; acetyl-CoA carboxylase carboxyl transferase subunit alpha: BBH56_04275; acetyl-CoA carboxylase carboxyl transferase subunit beta: BBH56_06455; acetyl-CoA carboxylase biotin carboxyl carrier protein: BBH56_09185.
Acetoacetyl-CoA <=> Acetyl-CoA. 2 Acetyl-CoA <=> CoA + Acetoacetyl-CoA (R00238, EC 2.3.1.9). Catalysed by acetyl-CoA C-acetyltransferase: BBH56_01270.
Acetoacetyl-CoA <=> (R)-3-Hydroxybutanoyl-CoA. (R)-3-Hydroxybutanoyl-CoA + NADP+ <=> Acetoacetyl-CoA + NADPH + H+ (R01977, EC 1.1.1.36). Catalysed by acetoacetyl-CoA reductase: BBH56_01280, BBH56_03370.
Oxaloacetate + Acetyl-CoA <=> Citrate. Citrate + CoA <=> Acetyl-CoA + H2O + Oxaloacetate (R00351, EC 2.3.3.1, 2.3.3.5). Catalysed by citrate synthase: BBH56_00530; 2-methylcitrate synthase: BBH56_03800.
Isocitrate <=> Oxalosuccinate. Isocitrate + NADP+ <=> Oxalosuccinate + NADPH + H+ (R01899, EC 1.1.1.42). Catalysed by isocitrate dehydrogenase: BBH56_03635.
Oxalosuccinate <=> 2-Oxoglutarate. Oxalosuccinate <=> 2-Oxoglutarate + CO2 (R00268, EC 1.1.1.42). Catalysed by isocitrate dehydrogenase: BBH56_03635.
2-Oxoglutarate <=> L-Glutamate. L-Glutamate + NADP+ + H2O <=> 2-Oxoglutarate + Ammonia + NADPH + H+ (R00248, EC 1.4.1.13). Catalysed by glutamate synthase (NADPH) large chain: BBH56_00480; glutamate synthase (NADPH) small chain: BBH56_00475.
5-Oxopentanoate <=> Glutarate. 5-Oxopentanoate + NAD+ + H2O <=> Glutarate + NADH + H+ (R02401, EC 1.2.1.20). Catalysed by succinate-semialdehyde dehydrogenase / glutarate-semialdehyde dehydrogenase: BBH56_01535.
Delta1-Piperideine-2-carboxylate <=> L-Pipecolate. L-Pipecolate + NADP+ <=> Delta1-Piperideine-2-carboxylate + NADPH + H+ (R02203, EC 1.5.1.1). Catalysed by 1-piperideine-2-carboxylate/1-pyrroline-2-carboxylate reductase [NAD(P)H]: BBH56_00065.
Acetyl phosphate <=> Acetyl-CoA. Acetyl-CoA + Orthophosphate <=> CoA + Acetyl phosphate (R00230, EC 2.3.1.8). Catalysed by phosphate acetyltransferase: BBH56_04810.
Acetate <=> Acetyl-CoA. ATP + Acetate + CoA <=> AMP + Diphosphate + Acetyl-CoA (R00235, EC 6.2.1.1). Catalysed by acetyl-CoA synthetase: BBH56_02470.
10-Formyltetrahydrofolate <=> 5,10-Methenyltetrahydrofolate. 5,10-Methenyltetrahydrofolate + H2O <=> 10-Formyltetrahydrofolate + H+ (R01655, EC 3.5.4.9). Catalysed by methylenetetrahydrofolate dehydrogenase (NADP+) / methenyltetrahydrofolate cyclohydrolase: BBH56_01985.
5,10-Methenyltetrahydrofolate <=> 5,10-Methylenetetrahydrofolate. 5,10-Methylenetetrahydrofolate + NADP+ <=> 5,10-Methenyltetrahydrofolate + NADPH (R01220, EC 1.5.1.5). Catalysed by methylenetetrahydrofolate dehydrogenase (NADP+) / methenyltetrahydrofolate cyclohydrolase: BBH56_01985.
(2R)-3-Sulfolactate <=> 3-Sulfopyruvate. (2R)-3-Sulfolactate + NAD+ <=> 3-Sulfopyruvate + NADH + H+ (R07136, EC 1.1.1.37). Catalysed by malate dehydrogenase: BBH56_07380.
D-Fructose 6-phosphate <=> D-Fructose 1,6-bisphosphate. ATP + D-Fructose 6-phosphate <=> ADP + D-Fructose 1,6-bisphosphate (R00756, EC 2.7.1.11). Catalysed by ATP-dependent phosphofructokinase / diphosphate-dependent phosphofructokinase: BBH56_07900.
(S)-Malate <=> Pyruvate + CO2. (S)-Malate + NADP+ <=> Pyruvate + CO2 + NADPH + H+ (R00216, EC 1.1.1.40). Catalysed by malate dehydrogenase (oxaloacetate-decarboxylating)(NADP+): BBH56_08845.
Sulfate <=> Adenylyl sulfate. ATP + Sulfate <=> Diphosphate + Adenylyl sulfate (R00529, EC 2.7.7.4). Catalysed by sulfate adenylyltransferase: BBH56_07365.
Sulfite <=> Hydrogen sulfide. Hydrogen sulfide + 3 NADP+ + 3 H2O <=> Sulfite + 3 NADPH + 3 H+ (R00858, EC 1.8.1.2). Catalysed by sulfite reductase (NADPH) flavoprotein alpha-component: BBH56_04695.
Nitrite <=> Ammonia. Ammonia + 2 H2O + 6 Oxidized ferredoxin <=> Nitrite + 6 Reduced ferredoxin + 6 H+ (R00790, EC 1.7.7.1). Catalysed by ferredoxin-nitrite reductase: BBH56_04690.
Thiosulfate <=> Tetrathionate. 2 Thiosulfate + 2 Ferricytochrome c <=> Tetrathionate + 2 Ferrocytochrome c (R00029, EC 1.8.2.2). Catalysed by thiosulfate dehydrogenase: BBH56_07725.
Acetaldehyde <=> Acetate. Acetaldehyde + NADP+ + H2O <=> Acetate + NADPH + H+ (R00711, EC 1.2.1.-). Catalysed by aldehyde dehydrogenase: BBH56_02490.
Glycolate <=> Glyoxylate. Glycolate + NAD+ <=> Glyoxylate + NADH + H+ (R00717, EC 1.1.1.29). Catalysed by glycerate dehydrogenase: BBH56_03870.
(S)-Malate <=> Glyoxylate. (S)-Malate + CoA <=> Acetyl-CoA + H2O + Glyoxylate (R00472, EC 2.3.3.9). Catalysed by malate synthase: BBH56_05880.
Pyruvate <=> Phosphoenolpyruvate. ATP + Pyruvate <=> ADP + Phosphoenolpyruvate (R00200, EC 2.7.1.40). Catalysed by pyruvate kinase: BBH56_00855.
Pyruvate <=> Acetyl-CoA. Pyruvate + CoA + NAD+ <=> Acetyl-CoA + CO2 + NADH + H+ (R00209, EC 1.2.1.104). Catalysed by pyruvate dehydrogenase E1 component: BBH56_08875; dihydrolipoyl dehydrogenase: BBH56_08865, BBH56_09025; pyruvate dehydrogenase E2 component (dihydrolipoyllysine-residue acetyltransferase): BBH56_08870.
Succinate semialdehyde <=> Succinate. Succinate semialdehyde + NAD+ + H2O <=> Succinate + NADH + H+ (R00713, EC 1.2.1.16). Catalysed by succinate-semialdehyde dehydrogenase / glutarate-semialdehyde dehydrogenase: BBH56_01535.
Succinate semialdehyde <=> Succinate. Succinate semialdehyde + NADP+ + H2O <=> Succinate + NADPH + H+ (R00714, EC 1.2.1.16, 1.2.1.79). Catalysed by succinate-semialdehyde dehydrogenase / glutarate-semialdehyde dehydrogenase: BBH56_01535.
L-Glutamate <=> L-Glutamine. 2 L-Glutamate + NADP+ <=> L-Glutamine + 2-Oxoglutarate + NADPH + H+ (R00114, EC 1.4.1.13). Catalysed by glutamate synthase (NADPH) large chain: BBH56_00480; glutamate synthase (NADPH) small chain: BBH56_00475.
L-Glutamate <=> 2-Oxoglutarate. L-Glutamate + NAD+ + H2O <=> 2-Oxoglutarate + Ammonia + NADH + H+ (R00243, EC 1.4.1.2). Catalysed by glutamate dehydrogenase: BBH56_08855.
2-Oxoglutarate <=> Succinyl-CoA. 2-Oxoglutarate + CoA + NAD+ <=> Succinyl-CoA + CO2 + NADH + H+ (R08549, EC 1.2.1.105). Catalysed by 2-oxoglutarate dehydrogenase E1 component: BBH56_09015; dihydrolipoyl dehydrogenase: BBH56_08865, BBH56_09025; 2-oxoglutarate dehydrogenase E2 component (dihydrolipoamide succinyltransferase): BBH56_09020.
L-Glutamate <=> 4-Aminobutanoate. L-Glutamate <=> 4-Aminobutanoate + CO2 (R00261, EC 4.1.1.15). Catalysed by glutamate decarboxylase: BBH56_01925.
4-Aminobutanoate <=> Succinate semialdehyde. 4-Aminobutanoate + 2-Oxoglutarate <=> Succinate semialdehyde + L-Glutamate (R01648, EC 2.6.1.19). Catalysed by 4-aminobutyrate aminotransferase: BBH56_01525.
L-Glutamate <=> L-Glutamyl-tRNA(Glu). tRNA(Glu) + L-Glutamate + ATP <=> L-Glutamyl-tRNA(Glu) + Diphosphate + AMP (R05578, EC 6.1.1.17). Catalysed by glutamyl-tRNA synthetase: BBH56_05600, BBH56_06400.
L-Glutamyl-tRNA(Glu) <=> (S)-4-Amino-5-oxopentanoate. L-Glutamyl-tRNA(Glu) + NADPH + H+ <=> (S)-4-Amino-5-oxopentanoate + tRNA(Glu) + NADP+ (R04109, EC 1.2.1.70). Catalysed by glutamyl-tRNA reductase: BBH56_07100.
(S)-4-Amino-5-oxopentanoate <=> 5-Aminolevulinate. 5-Aminolevulinate <=> (S)-4-Amino-5-oxopentanoate (R02272, EC 5.4.3.8). Catalysed by glutamate-1-semialdehyde 2,1-aminomutase: BBH56_07935.
5-Aminolevulinate <=> Porphobilinogen. 2 5-Aminolevulinate <=> Porphobilinogen + 2 H2O (R00036, EC 4.2.1.24). Catalysed by porphobilinogen synthase: BBH56_00460.
Porphobilinogen <=> Hydroxymethylbilane. 4 Porphobilinogen + H2O <=> Hydroxymethylbilane + 4 Ammonia (R00084, EC 2.5.1.61). Catalysed by hydroxymethylbilane synthase: BBH56_08820.
Hydroxymethylbilane <=> Uroporphyrinogen III. Hydroxymethylbilane <=> Uroporphyrinogen III + H2O (R03165, EC 4.2.1.75). Catalysed by uroporphyrinogen-III synthase: BBH56_04685, BBH56_08825.
Uroporphyrinogen III <=> Precorrin 2. 2 S-Adenosyl-L-methionine + Uroporphyrinogen III <=> 2 S-Adenosyl-L-homocysteine + Precorrin 2 (R03194, EC 2.1.1.107). Catalysed by uroporphyrin-III C-methyltransferase / precorrin-2 dehydrogenase / sirohydrochlorin ferrochelatase: BBH56_04680; uroporphyrin-III C-methyltransferase: BBH56_08830.
Precorrin 2 <=> Sirohydrochlorin. Precorrin 2 + NAD+ <=> Sirohydrochlorin + NADH + H+ (R03947, EC 1.3.1.76). Catalysed by uroporphyrin-III C-methyltransferase / precorrin-2 dehydrogenase / sirohydrochlorin ferrochelatase: BBH56_04680.
Isocitrate <=> Glyoxylate. Isocitrate <=> Succinate + Glyoxylate (R00479, EC 4.1.3.1). Catalysed by isocitrate/methylisocitrate lyase: BBH56_09085.
3-Phospho-D-glycerate <=> 3-Phosphonooxypyruvate. 3-Phospho-D-glycerate + NAD+ <=> 3-Phosphonooxypyruvate + NADH + H+ (R01513, EC 1.1.1.95). Catalysed by D-3-phosphoglycerate dehydrogenase / 2-oxoglutarate reductase: BBH56_02600.
D-Fructose 6-phosphate <=> D-Fructose 1,6-bisphosphate. Diphosphate + D-Fructose 6-phosphate <=> Orthophosphate + D-Fructose 1,6-bisphosphate (R00764, EC 2.7.1.90). Catalysed by ATP-dependent phosphofructokinase / diphosphate-dependent phosphofructokinase: BBH56_07900.
D-Ribose 5-phosphate <=> 5-Phospho-alpha-D-ribose 1-diphosphate. ATP + D-Ribose 5-phosphate <=> AMP + 5-Phospho-alpha-D-ribose 1-diphosphate (R01049, EC 2.7.6.1). Catalysed by ribose-phosphate pyrophosphokinase: BBH56_07075.
D-Lysine <=> 6-Amino-2-oxohexanoate. D-Lysine + 2-Oxo acid <=> 6-Amino-2-oxohexanoate + D-Amino acid (R02851, EC 2.6.1.21). Catalysed by D-alanine transaminase: BBH56_06210.
Delta1-Piperideine-2-carboxylate <=> L-Pipecolate. L-Pipecolate + NAD+ <=> Delta1-Piperideine-2-carboxylate + NADH + H+ (R02201, EC 1.5.1.1). Catalysed by 1-piperideine-2-carboxylate/1-pyrroline-2-carboxylate reductase [NAD(P)H]: BBH56_00065.
L-Serine <=> O-Acetyl-L-serine. L-Serine + Acetyl-CoA <=> O-Acetyl-L-serine + CoA (R00586, EC 2.3.1.30). Catalysed by serine O-acetyltransferase: BBH56_02185.
L-Serine <=> 5,10-Methylenetetrahydromethanopterin. L-Serine + 5,6,7,8-Tetrahydromethanopterin <=> 5,10-Methylenetetrahydromethanopterin + Glycine + H2O (R09099, EC 2.1.2.1). Catalysed by glycine hydroxymethyltransferase: glyA.
2-Phospho-D-glycerate <=> 3-Phospho-D-glycerate (R01518, EC 5.4.2.11). Catalysed by 2,3-bisphosphoglycerate-dependent phosphoglycerate mutase: gpmA (BBH56_04065).
alpha-D-Glucose 6-phosphate <=> beta-D-Fructose 6-phosphate (R02740, EC 5.3.1.9). Catalysed by glucose-6-phosphate isomerase: BBH56_01830.
3-Fumarylpyruvate <=> Fumarate + Pyruvate. 3-Fumarylpyruvate + H2O <=> Fumarate + Pyruvate (R01085, EC 3.7.1.20). Catalysed by fumarylpyruvate hydrolase: BBH56_08545.
L-Aspartate 4-semialdehyde <=> (2S,4S)-4-Hydroxy-2,3,4,5-tetrahydrodipicolinate. L-Aspartate 4-semialdehyde + Pyruvate <=> (2S,4S)-4-Hydroxy-2,3,4,5-tetrahydrodipicolinate + H2O (R10147, EC 4.3.3.7). Catalysed by 4-hydroxy-tetrahydrodipicolinate synthase: BBH56_01325.
Urea <=> HCO3- + Ammonia. Urea + 2 H2O <=> HCO3- + 2 Ammonia (R13420, EC 3.5.1.5). Catalysed by urease subunit alpha: BBH56_04920; urease subunit beta: BBH56_04925; urease subunit gamma: BBH56_04930.
Ammonia <=> L-Glutamine. ATP + L-Glutamate + Ammonia <=> ADP + Orthophosphate + L-Glutamine (R00253, EC 6.3.1.2). Catalysed by glutamine synthetase: BBH56_08710.
(S)-Ureidoglycine <=> (S)-Ureidoglycolate. (S)-Ureidoglycine + H2O <=> (S)-Ureidoglycolate + Ammonia (R05554, EC 3.5.3.26). Catalysed by (S)-ureidoglycine aminohydrolase: BBH56_09505.
3'-Phosphoadenylyl sulfate <=> Adenylyl sulfate. 3'-Phosphoadenylyl sulfate + H2O <=> Adenylyl sulfate + Orthophosphate (R00508, EC 3.1.3.7). Catalysed by 3'(2'), 5'-bisphosphate nucleotidase: BBH56_08445.
O-Succinyl-L-homoserine + Hydrogen sulfide <=> L-Homocysteine + Succinate (R01288, EC 2.5.1.-). Catalysed by O-succinylhomoserine sulfhydrylase: BBH56_06430.
Hydrogen sulfide <=> Polysulfide. n Hydrogen sulfide + n Quinone <=> Polysulfide + n Hydroquinone (R10152, EC 1.8.5.4). Catalysed by sulfide:quinone oxidoreductase: BBH56_06185.
Methanethiol <=> Dimethyl sulfide. S-Adenosyl-L-methionine + Methanethiol <=> S-Adenosyl-L-homocysteine + Dimethyl sulfide (R11546, EC 2.1.1.334). Catalysed by methanethiol S-methyltransferase: BBH56_02705.
Thiosulfate <=> Sulfite. Thiosulfate + Cyanide ion <=> Sulfite + Thiocyanate (R01931, EC 2.8.1.1). Catalysed by thiosulfate/3-mercaptopyruvate sulfurtransferase: BBH56_02925, BBH56_04660, BBH56_05115, BBH56_09385.
Thiosulfate <=> Tetrathionate. Tetrathionate + 2 e- <=> 2 Thiosulfate (R10150). Catalysed by tetrathionate reductase subunit A: BBH56_05685; tetrathionate reductase subunit B: BBH56_05695; tetrathionate reductase subunit C: BBH56_05690.
D-Glucose 1-phosphate <=> UDP-glucose. UTP + D-Glucose 1-phosphate <=> Diphosphate + UDP-glucose (R00289, EC 2.7.7.9). Catalysed by UTP--glucose-1-phosphate uridylyltransferase: BBH56_02655.
UDP-glucose <=> UDP-glucuronate. UDP-glucose + H2O + 2 NAD+ <=> UDP-glucuronate + 2 NADH + 2 H+ (R00286, EC 1.1.1.22). Catalysed by UDPglucose 6-dehydrogenase: BBH56_07330.
O-Phospho-L-serine <=> L-Serine. O-Phospho-L-serine + H2O <=> L-Serine + Orthophosphate (R00582, EC 3.1.3.3). Catalysed by phosphoserine phosphatase: BBH56_06355; phosphoserine / homoserine phosphotransferase: BBH56_05500.
(R)-Lactate <=> Pyruvate. (R)-Lactate + NAD+ <=> Pyruvate + NADH + H+ (R00704, EC 1.1.1.28). Catalysed by D-lactate dehydrogenase (quinone): BBH56_02750; D-lactate dehydrogenase: BBH56_04515.
Ethanol <=> Acetaldehyde. Ethanol + NADP+ <=> Acetaldehyde + NADPH + H+ (R00746, EC 1.1.1.2). Catalysed by alcohol dehydrogenase (NADP+): BBH56_04605.
D-Fructose 1-phosphate <=> Glycerone phosphate. D-Fructose 1-phosphate <=> Glycerone phosphate + D-Glyceraldehyde (R02568, EC 4.1.2.13). Catalysed by fructose-bisphosphate aldolase, class I: BBH56_03850.
beta-D-Glucose <=> beta-D-Glucose 6-phosphate. ATP + beta-D-Glucose <=> ADP + beta-D-Glucose 6-phosphate (R01600, EC 2.7.1.2). Catalysed by glucokinase: BBH56_03245.
alpha-D-Glucose <=> alpha-D-Glucose 6-phosphate. ATP + alpha-D-Glucose <=> ADP + alpha-D-Glucose 6-phosphate (R01786, EC 2.7.1.2). Catalysed by glucokinase: BBH56_03245.
D-Glucose 1-phosphate <=> alpha-D-Glucose 6-phosphate (R00959, EC 5.4.2.2). Catalysed by phosphomannomutase / phosphoglucomutase: BBH56_00225.
Benzoyl phosphate <=> Benzoate. Benzoyl phosphate + H2O <=> Benzoate + Orthophosphate (R01421, EC 3.6.1.7). Catalysed by acylphosphatase: BBH56_01680.
Pyridoxamine <=> Pyridoxal. Pyridoxamine + H2O + Oxygen <=> Pyridoxal + Ammonia + Hydrogen peroxide (R01710, EC 1.4.3.5). Catalysed by pyridoxamine 5'-phosphate oxidase: BBH56_02250, BBH56_02710.
Pyridoxine <=> Pyridoxal. Pyridoxine + Oxygen <=> Pyridoxal + Hydrogen peroxide (R01711, EC 1.4.3.5). Catalysed by pyridoxamine 5'-phosphate oxidase: BBH56_02250, BBH56_02710.
L-Homoserine <=> O-Phospho-L-homoserine. ATP + L-Homoserine <=> ADP + O-Phospho-L-homoserine (R01771, EC 2.7.1.39). Catalysed by phosphoserine / homoserine phosphotransferase: BBH56_05500.
O-Phospho-L-homoserine <=> L-Threonine. O-Phospho-L-homoserine + H2O <=> L-Threonine + Orthophosphate (R01466, EC 4.2.3.1). Catalysed by threonine synthase: BBH56_04190.
L-Homoserine <=> L-Aspartate 4-semialdehyde. L-Homoserine + NAD+ <=> L-Aspartate 4-semialdehyde + NADH + H+ (R01773, EC 1.1.1.3). Catalysed by homoserine dehydrogenase: BBH56_04195.
L-Homoserine <=> L-Aspartate 4-semialdehyde. L-Homoserine + NADP+ <=> L-Aspartate 4-semialdehyde + NADPH + H+ (R01775, EC 1.1.1.3). Catalysed by homoserine dehydrogenase: BBH56_04195.
L-Homoserine <=> O-Succinyl-L-homoserine. Succinyl-CoA + L-Homoserine <=> CoA + O-Succinyl-L-homoserine (R01777, EC 2.3.1.46). Catalysed by homoserine O-acetyltransferase/O-succinyltransferase: BBH56_00725.
N-Succinyl-LL-2,6-diaminoheptanedioate <=> LL-2,6-Diaminoheptanedioate. N-Succinyl-LL-2,6-diaminoheptanedioate + H2O <=> Succinate + LL-2,6-Diaminoheptanedioate (R02734, EC 3.5.1.18). Catalysed by succinyl-diaminopimelate desuccinylase: BBH56_04380.
LL-2,6-Diaminoheptanedioate <=> meso-2,6-Diaminoheptanedioate (R02735, EC 5.1.1.7). Catalysed by diaminopimelate epimerase: BBH56_08795.
meso-2,6-Diaminoheptanedioate <=> L-Lysine. meso-2,6-Diaminoheptanedioate <=> L-Lysine + CO2 (R00451, EC 4.1.1.20). Catalysed by diaminopimelate decarboxylase: BBH56_08800.
O-Phospho-L-serine <=> 3-Phosphonooxypyruvate. O-Phospho-L-serine + 2-Oxoglutarate <=> 3-Phosphonooxypyruvate + L-Glutamate (R04173, EC 2.6.1.52). Catalysed by phosphoserine aminotransferase: BBH56_02595.
2,3,4,5-Tetrahydrodipicolinate <=> (2S,4S)-4-Hydroxy-2,3,4,5-tetrahydrodipicolinate. 2,3,4,5-Tetrahydrodipicolinate + NAD+ + H2O <=> (2S,4S)-4-Hydroxy-2,3,4,5-tetrahydrodipicolinate + NADH + H+ (R04198, EC 1.17.1.8). Catalysed by 4-hydroxy-tetrahydrodipicolinate reductase: BBH56_04390.
2,3,4,5-Tetrahydrodipicolinate <=> (2S,4S)-4-Hydroxy-2,3,4,5-tetrahydrodipicolinate. 2,3,4,5-Tetrahydrodipicolinate + NADP+ + H2O <=> (2S,4S)-4-Hydroxy-2,3,4,5-tetrahydrodipicolinate + NADPH + H+ (R04199, EC 1.17.1.8). Catalysed by 4-hydroxy-tetrahydrodipicolinate reductase: BBH56_04390.
2,3,4,5-Tetrahydrodipicolinate <=> N-Succinyl-2-L-amino-6-oxoheptanedioate. Succinyl-CoA + 2,3,4,5-Tetrahydrodipicolinate + H2O <=> CoA + N-Succinyl-2-L-amino-6-oxoheptanedioate (R04365, EC 2.3.1.117). Catalysed by 2,3,4,5-tetrahydropyridine-2,6-dicarboxylate N-succinyltransferase: BBH56_04375.
N-Succinyl-LL-2,6-diaminoheptanedioate <=> N-Succinyl-2-L-amino-6-oxoheptanedioate. N-Succinyl-LL-2,6-diaminoheptanedioate + 2-Oxoglutarate <=> N-Succinyl-2-L-amino-6-oxoheptanedioate + L-Glutamate (R04475, EC 2.6.1.17). Catalysed by acetylornithine/N-succinyldiaminopimelate aminotransferase: BBH56_06600; N-succinyldiaminopimelate aminotransferase: BBH56_04370.
Ethanol <=> Acetaldehyde. Ethanol + 2 Ferricytochrome c <=> 2 Ferrocytochrome c + Acetaldehyde + 2 H+ (R05198, EC 1.1.2.8). Catalysed by alcohol dehydrogenase (cytochrome c): BBH56_05680.
2-Chloroethanol <=> Chloroacetaldehyde. 2-Chloroethanol + 2 Ferricytochrome c <=> Chloroacetaldehyde + 2 Ferrocytochrome c + 2 H+ (R05285, EC 1.1.2.8). Catalysed by alcohol dehydrogenase (cytochrome c): BBH56_05680.
Chloroacetic acid <=> Glycolate. Chloroacetic acid + H2O <=> Glycolate + Hydrochloric acid (R05287, EC 3.8.1.2). Catalysed by 2-haloacid dehalogenase: BBH56_02960.
Urea-1-carboxylate <=> CO2. Urea-1-carboxylate + H2O <=> 2 CO2 + 2 Ammonia (R00005, EC 3.5.1.54). Catalysed by allophanate hydrolase: BBH56_00790.
Guanidine <=> Carboxyguanidine. ATP + Guanidine + HCO3- <=> ADP + Orthophosphate + Carboxyguanidine (R13626, EC 6.3.4.26). Catalysed by urea/guanidine carboxylase: BBH56_00795.

[Modules complete in this genome]
Pentose phosphate pathway, non-oxidative phase, fructose-6P => ribose-5P (M00007)
Entner-Doudoroff pathway, glucose-6P => glyceraldehyde-3P + pyruvate (M00008)
CAM (Crassulacean acid metabolism), dark (M00168)
Methylcitrate cycle (M00982)
